Glyoxylate Metabolism in Escherichia coli str. K-12 substr. MG1655
Subsystem of iJR904 (JBEI/jqmm), a genome-scale metabolic model of Escherichia coli str. K-12 substr. MG1655. It holds 5 reactions and 7 genes.

reaction | equation | compartment | EC | gene rule | PMID
GLXCL: Glyoxalate carboligase | 2 Glyoxylate + H → 2 Hydroxy 3 oxopropanoate + CO2 | cytosol | 4.1.1.47 | gcl [b0507] | -
TRSAR | 2 Hydroxy 3 oxopropanoate + H + Nicotinamide adenine dinucleotide reduced → R Glycerate + NAD+ | cytosol | 1.1.1.60 | garR [b3125] or glxR [b0509] | -
GLYCK: Glycerate kinase | ATP + R Glycerate → 3 Phospho D glycerate + ADP + H | cytosol | 2.7.1.31 | glxK [b0514] or garK [b3124] | -
GLYCLTDx: Glycolate dehydrogenase (NAD) | Glyoxylate + H + Nicotinamide adenine dinucleotide reduced → Glycolate + NAD+ | cytosol | 1.1.1.26, 1.1.1.29, 1.1.1.79 | ghrB [b3553] or ghrA [b1033] | -
GLYCLTDy: Glycolate dehydrogenase (NADP) | Glyoxylate + H + Nicotinamide adenine dinucleotide phosphate reduced → Glycolate + NADP+ | cytosol | 1.1.1.26 | ghrA [b1033] or ghrB [b3553] | -